One subsystem of Ralstonia solanacearum GMI1000 SEED model (ModelSEED/ProjectNotebooks), a genome-scale metabolic model of Ralstonia pseudosolanacearum GMI1000: 8 reactions and 10 genes.

1. chorismate pyruvate-lyase (4-hydroxybenzoate-forming), EC 4.1.3.40
   Chorismate → Pyruvate + 4-Hydroxybenzoate  (cytosol)
   Genes: peg.2780

2. Hydroxybenzoate octaprenyltransferase, EC 2.5.1.-
   4-Hydroxybenzoate + Farnesylfarnesylgeraniol → PPi + 3-Octaprenyl-4-hydroxybenzoate  (cytosol)
   Genes: peg.2686

3. Octaprenyl-hydroxybenzoate decarboxylase, EC 4.1.1.-
   H+ + 3-Octaprenyl-4-hydroxybenzoate → CO2 + 2-Octaprenylphenol  (cytosol)
   Genes: (peg.2905) or (peg.708)

4. rxn03394, EC 1.14.13.-
   NADPH + O2 + H+ + 2-Octaprenylphenol → H2O + NADP + 2-Octaprenyl-6-hydroxyphenol  (cytosol)
   Genes: peg.461

5. 2-octaprenyl-6-hydroxyphenol methylase, EC 2.1.1.64
   S-Adenosyl-L-methionine + 2-Octaprenyl-6-hydroxyphenol ⇌ S-Adenosyl-homocysteine + H+ + 2-Octaprenyl-6-methoxyphenol  (cytosol)
   Genes: peg.898

6. 2-octaprenyl-6-methoxyphenol hydroxylase
   O2 + 2-Octaprenyl-6-methoxyphenol → H2O + 2-Octaprenyl-6-methoxy-1,4-benzoquinone  (cytosol)
   Genes: peg.508

7. rxn03397, EC 2.1.1.-
   S-Adenosyl-L-methionine + 2-Octaprenyl-6-methoxy-1,4-benzoquinone → S-Adenosyl-homocysteine + H+ + 2-Octaprenyl-3-methyl-6-methoxy-1,4-benzoquinone  (cytosol)
   Genes: peg.458

8. 2-Octaprenyl-3-methyl-6-methoxy-1,4-benzoquinone ,NADPH2:oxygen, EC 1.14.13.-
   NADPH + O2 + 2-Octaprenyl-3-methyl-6-methoxy-1,4-benzoquinone → H2O + NADP + 2-Octaprenyl-3-methyl-5-hydroxy-6-methoxy-1,4-benzoquinone  (cytosol)
   Genes: (peg.2854) or (peg.2893)

Subsystem: Ubiquinone Biosynthesis